blankName (saracardoso/Metabolic_Models): Transport reactions (part 2 of 20)
Organism: Homo sapiens
4034 reactions and 586 genes.

reaction | equation | compartment | EC | gene rule | PMID
MAR08676 | L-carnitine [cytosol] → L-carnitine [extracellular] | several | - | SLC22A4 or SLC22A5 | - Closed in the default model.
MAR08677 | L-carnitine [extracellular] + Na+ [extracellular] → L-carnitine [cytosol] + Na+ [cytosol] | several | - | SLC22A16 or SLC22A15 or SLC22A5 | - Closed in the default model.
MAR00158 | butyryl-CoA [mitochondria] + L-carnitine [cytosol] → butyryl-CoA [cytosol] + L-carnitine [mitochondria] | several | - | ELOVL5 or AGPAT4 or PNPLA3 or TAFAZZIN or LPCAT3 or LPGAT1 or MBOAT7 or ESCO1 or MBOAT2 or EGFR or OXSM or AGPAT3 or SLC33A1 or ELOVL6 or ESCO2 or LPCAT4 or HYAL3 or ELOVL2 | 14598172, 6361812, 8132483 Closed in the default model.
MAR00157 | butyryl-CoA [cytosol] → butyryl-CoA [mitochondria] | several | - | - | - Closed in the default model.
Transport of Hexadecenoate (N-C16:1) via Carnitine Antiport, Mitochondrial | L-carnitine [mitochondria] + palmitolate [cytosol] ⇌ L-carnitine [cytosol] + palmitolate [mitochondria] | several | 2.7.1.91 | - | 22041191
MAR02590 | L-carnitine [cytosol] → L-carnitine [mitochondria] | several | - | SLC25A20 or SLC22A5 | 10460205, 1296165, 16288981, 17466261, 2199597, 6219439, 6361812, 8353366 Closed in the default model.
MAR03026 | L-carnitine [cytosol] → L-carnitine [peroxisome] | several | - | SLC22A5 | 10460205, 1296165, 16288981, 17466261, 2199597, 6219439, 6361812, 8353366 Closed in the default model.
Facilitated Diffusion | L-carnitine [cytosol] + L-palmitoylcarnitine [peroxisome] ⇌ L-carnitine [peroxisome] + L-palmitoylcarnitine [cytosol] | several | - | - | 14598172, 1735445, 18406340, 1988962, 2351134, 2355017, 6361812, 7892212, 8132483
Esterification of Butyrylcoa to Butyrylcarnitine for Transport | butyryl-CoA + L-carnitine ⇌ CoA + O-butanoylcarnitine | peroxisome | - | CROT | 11356164, 15492013
Transport of Bytyrylcarnitine from Peroxisomes | O-butanoylcarnitine [peroxisome] ⇌ O-butanoylcarnitine [cytosol] | several | - | SLC25A20 | 11257506
Transport of Bytyrylcarnitine into Mitochondrial Matrix | O-butanoylcarnitine [cytosol] ⇌ O-butanoylcarnitine [mitochondria] | several | - | SLC25A20 | 11257506
Transport of Butyryl Carnitine | O-butanoylcarnitine [extracellular] ⇌ O-butanoylcarnitine [cytosol] | several | - | - | -
Esterification of Of Hexanoylcoa for Transport into Cytosol | hexanoyl-CoA + L-carnitine ⇌ CoA + Hexanoyl Carnitine | peroxisome | - | CROT | 15492013
Transport of Hexanoylcarnitine into Cytosol | Hexanoyl Carnitine [peroxisome] ⇌ Hexanoyl Carnitine [cytosol] | several | - | SLC25A20 | 11257506
Transport of Hexanoyl Carnitine | Hexanoyl Carnitine [extracellular] ⇌ Hexanoyl Carnitine [cytosol] | several | - | - | -
Transport of L-Palmitoylcarnitine | L-palmitoylcarnitine [cytosol] + Na+ [cytosol] → Na+ [extracellular] + L-palmitoylcarnitine [extracellular] | several | - | SLC22A5 | - Closed in the default model.
Transport of L-Palmitoylcarnitine | L-palmitoylcarnitine [extracellular] ⇌ L-palmitoylcarnitine [cytosol] | several | - | - | -
MAR02777 | L-carnitine [cytosol] ⇌ L-carnitine [endoplasmic reticulum] | several | - | SLC22A5 | 10460205, 1296165, 16288981, 17466261, 2199597, 6219439, 6361812, 8353366
Utilized Transport | L-carnitine [endoplasmic reticulum] + palmitate [cytosol] ⇌ L-carnitine [cytosol] + palmitate [endoplasmic reticulum] | several | - | - | 17466261
L-Carnitine Outward Transport (H+ Antiport) | H+ [extracellular] + L-carnitine [cytosol] → H+ [cytosol] + L-carnitine [extracellular] | several | - | SLC22A4 | 12883891 Closed in the default model.
Carnitine Transport by Atb0 | chloride [extracellular] + L-carnitine [extracellular] + 2 Na+ [extracellular] → chloride [cytosol] + L-carnitine [cytosol] + 2 Na+ [cytosol] | several | - | SLC6A14 | -
MAR05990 | chloride [cytosol] + K+ [cytosol] → chloride [extracellular] + K+ [extracellular] | several | - | SLC12A7 or SLC12A4 or SLC12A5 or SLC12A6 | 12739168, 8663127
MAR04956 | 2 chloride [extracellular] + K+ [extracellular] + Na+ [extracellular] → 2 chloride [cytosol] + K+ [cytosol] + Na+ [cytosol] | several | - | SLC12A2 or SLC12A1 | 12739168, 8640224
Bicarbonate Transport (HCl/ (Hcl/NaHCO3 Exchange) | chloride [cytosol] + H+ [cytosol] + HCO3- [extracellular] + Na+ [extracellular] ⇌ chloride [extracellular] + H+ [extracellular] + HCO3- [cytosol] + Na+ [cytosol] | several | - | SLC4A8 or SLC4A10 | 14722772
MAR05454 | chloride [extracellular] + 2 Na+ [extracellular] + taurine [extracellular] → chloride [cytosol] + 2 Na+ [cytosol] + taurine [cytosol] | several | - | SLC6A6 | 12719981 Closed in the default model.
Betaine Transport by Bgt | betaine [extracellular] + chloride [extracellular] + Na+ [extracellular] ⇌ betaine [cytosol] + chloride [cytosol] + Na+ [cytosol] | several | - | SLC6A12 | -
MAR08890 | betaine [cytosol] ⇌ betaine [mitochondria] | several | - | - | -
Transport of L-Cysteate, Taurine Transport System | chloride [extracellular] + 2 Na+ [extracellular] + L-cysteate [extracellular] ⇌ chloride [cytosol] + L-cysteate [cytosol] + 2 Na+ [cytosol] | several | - | - | 4716833
2-Methylbutyrylglycine Transport, Extracellular | chloride [cytosol] + 3 Na+ [cytosol] + 2-methylbutyrylglycine [cytosol] ⇌ chloride [extracellular] + 3 Na+ [extracellular] + 2-methylbutyrylglycine [extracellular] | several | - | SLC6A5 | 16899062, 2345678, 15817498, 12719981
MAR05455 | chloride [extracellular] + glycine [extracellular] + 2 Na+ [extracellular] → chloride [cytosol] + glycine [cytosol] + 2 Na+ [cytosol] | several | - | SLC6A9 or SLC6A14 | 12719981 Closed in the default model.
3-Methyl-Crotonyl-Glycine Transport, Extracellular | chloride [cytosol] + 3 Na+ [cytosol] + 3-methylcrotonoylglycine [cytosol] → chloride [extracellular] + 3 Na+ [extracellular] + 3-methylcrotonoylglycine [extracellular] | several | - | SLC6A5 | 20649585, 12719981 Closed in the default model.
MAR05457 | chloride [extracellular] + glycine [extracellular] + 3 Na+ [extracellular] → chloride [cytosol] + glycine [cytosol] + 3 Na+ [cytosol] | several | - | SLC6A5 | - Closed in the default model.
Isovalerylglycine Transport, Extracellular | chloride [cytosol] + 3 Na+ [cytosol] + isovalerylglycine [cytosol] ⇌ chloride [extracellular] + 3 Na+ [extracellular] + isovalerylglycine [extracellular] | several | - | SLC6A5 | 20649585, 12719981
MAR06058 | chloride [extracellular] → chloride [cytosol] | several | - | SLC26A7 or SLC26A9 | 12811560 Closed in the default model.
CLCFTRtm | chloride [cytosol] → chloride [mitochondria] | several | - | - | - Closed in the default model.
Chloride Hydroxide Mitochondrial Transport | hydroxide [cytosol] + chloride [mitochondria] → chloride [cytosol] + hydroxide [mitochondria] | several | - | - | - Closed in the default model.
MAR08747 | 2 hydroxide [mitochondria] + thiamin-PP [cytosol] → 2 hydroxide [cytosol] + thiamin-PP [mitochondria] | several | - | - | - Closed in the default model.
MAR06533 | 2 chloride [extracellular] + hydroxide [cytosol] → 2 chloride [cytosol] + hydroxide [extracellular] | several | - | SLC26A6 | -
MAR07682 | 5-formyl-THF [cytosol] + hydroxide [extracellular] ⇌ 5-formyl-THF [extracellular] + hydroxide [cytosol] | several | - | SLC19A1 | 9602167
5-Formyltetrahydrofolate Transport via Anion Exchange | 5-formyl-THF [extracellular] + H2O [cytosol] → 5-formyl-THF [cytosol] + H2O [extracellular] | several | - | SLC19A1 | 11375437, 14770311 Closed in the default model.
MAR07686 | hydroxide [cytosol] + thiamin-P [extracellular] → hydroxide [extracellular] + thiamin-P [cytosol] | several | - | SLC19A1 | 9602167 Closed in the default model.
MAR07683 | 5-methyl-THF [cytosol] + hydroxide [extracellular] → 5-methyl-THF [extracellular] + hydroxide [cytosol] | several | - | SLC19A1 | 9602167 Closed in the default model.
5-Methyltetrahydrofolate Transport via Anion Exchange | 5-methyl-THF [extracellular] + H2O [cytosol] ⇌ 5-methyl-THF [cytosol] + H2O [extracellular] | several | - | SLC19A1 | 11375437, 14770311
MAR03916 | 5-methyl-THF [cytosol] → 5-methyl-THF [extracellular] | several | - | FOLR1 or FOLR3 | - Closed in the default model.
MAR08745 | hydroxide [cytosol] + thiamin-P [mitochondria] → hydroxide [mitochondria] + thiamin-P [cytosol] | several | - | - | - Closed in the default model.
Thiamine Monophosphate Transport, Mitochondrial | H2O [mitochondria] + thiamin-P [cytosol] ⇌ H2O [cytosol] + thiamin-P [mitochondria] | several | - | - | 12014993, 9755848
Hydroxyprogesterone Transport, Antiport | 20alpha-hydroxy-4-pregnen-3-one [extracellular] + hydroxide [cytosol] → 20alpha-hydroxy-4-pregnen-3-one [cytosol] + hydroxide [extracellular] | several | - | SLC19A1 | 17687501 Closed in the default model.
MAR07977 | 20alpha-hydroxy-4-pregnen-3-one [cytosol] ⇌ 20alpha-hydroxy-4-pregnen-3-one [extracellular] | several | - | - | -
Hydroxyprogesterone Transport, Active | 20alpha-hydroxy-4-pregnen-3-one [extracellular] + ATP [cytosol] + H2O [cytosol] + Na+ [extracellular] → 20alpha-hydroxy-4-pregnen-3-one [cytosol] + ADP [cytosol] + H+ [cytosol] + Na+ [cytosol] + Pi [cytosol] | several | - | - | 14980004 Closed in the default model.
MAR07684 | folate [cytosol] + hydroxide [extracellular] → folate [extracellular] + hydroxide [cytosol] | several | - | SLC19A1 | 9602167 Closed in the default model.
MAR05007 | folate [extracellular] → folate [cytosol] | several | - | FOLR1 or FOLR3 or FOLR2 | 14739191, 14977409, 14998787, 16109384, 16171773, 16750224 Closed in the default model.
MAR05006 | folate [cytosol] → folate [mitochondria] | several | - | - | 14739191, 14977409, 14998787, 16109384, 16171773, 16750224
Folate Transport by ABCa11 | ATP [cytosol] + folate [cytosol] + H2O [cytosol] → ADP [cytosol] + folate [extracellular] + H+ [cytosol] + Pi [cytosol] | several | - | ABCB4 or ABCC2 or ABCC1 or ABCC5 or ABCG2 or ABCC11 or ABCC4 | - Closed in the default model.
Folate Transport via Anion Antiport | folate [extracellular] + H2O [cytosol] → folate [cytosol] + H2O [extracellular] | several | 3.1.3.11 | SLC19A1 | 11375437, 14770311 Closed in the default model.
Folate Transport by Oats | folate [extracellular] + sulfate [cytosol] ⇌ folate [cytosol] + sulfate [extracellular] | several | - | SLC22A7 or SLC22A8 or SLC22A11 | -
MAR04946 | 2 HCO3- [cytosol] + sulfate [extracellular] → 2 HCO3- [extracellular] + sulfate [cytosol] | several | - | SLC26A3 or SLC26A8 or SLC26A1 or SLC26A7 or SLC26A2 or SLC26A9 or SLC26A11 | 12759755 Closed in the default model.
MAR06219 | GSH [cytosol] + HCO3- [cytosol] + LTD4 [extracellular] ⇌ GSH [extracellular] + HCO3- [extracellular] + LTD4 [cytosol] | several | - | SLCO2A1 | 11076394, 11076396, 14579113
MAR06221 | GSH [cytosol] + HCO3- [cytosol] + leukotriene A4 [extracellular] ⇌ GSH [extracellular] + HCO3- [extracellular] + leukotriene A4 [cytosol] | several | - | SLCO2A1 | 11076394, 11076396, 14579113
MAR06222 | GSH [cytosol] + HCO3- [cytosol] + leukotriene B4 [extracellular] ⇌ GSH [extracellular] + HCO3- [extracellular] + leukotriene B4 [cytosol] | several | - | SLCO2A1 | 11076394, 11076396, 14579113
MAR06223 | GSH [cytosol] + HCO3- [cytosol] + leukotriene F4 [extracellular] ⇌ GSH [extracellular] + HCO3- [extracellular] + leukotriene F4 [cytosol] | several | - | SLCO2A1 | 11076394, 11076396, 14579113
MAR06224 | GSH [cytosol] + HCO3- [cytosol] + prostaglandin A1 [extracellular] ⇌ GSH [extracellular] + HCO3- [extracellular] + prostaglandin A1 [cytosol] | several | - | SLCO2A1 | 11076394, 11076396, 14579113
MAR06225 | GSH [cytosol] + HCO3- [cytosol] + prostaglandin A2 [extracellular] ⇌ GSH [extracellular] + HCO3- [extracellular] + prostaglandin A2 [cytosol] | several | - | SLCO2A1 | 11076394, 11076396, 14579113
MAR06226 | GSH [cytosol] + HCO3- [cytosol] + prostaglandin B1 [extracellular] ⇌ GSH [extracellular] + HCO3- [extracellular] + prostaglandin B1 [cytosol] | several | - | SLCO2A1 | 11076394, 11076396, 14579113
MAR06227 | GSH [cytosol] + HCO3- [cytosol] + prostaglandin B2 [extracellular] ⇌ GSH [extracellular] + HCO3- [extracellular] + prostaglandin B2 [cytosol] | several | - | SLCO2A1 | 11076394, 11076396, 14579113
MAR06228 | GSH [cytosol] + HCO3- [cytosol] + prostaglandin C1 [extracellular] ⇌ GSH [extracellular] + HCO3- [extracellular] + prostaglandin C1 [cytosol] | several | - | SLCO2A1 | 11076394, 11076396, 14579113
MAR06229 | GSH [cytosol] + HCO3- [cytosol] + prostaglandin C2 [extracellular] ⇌ GSH [extracellular] + HCO3- [extracellular] + prostaglandin C2 [cytosol] | several | - | SLCO2A1 | 11076394, 11076396, 14579113
MAR06230 | GSH [cytosol] + HCO3- [cytosol] + prostaglandin D1 [extracellular] ⇌ GSH [extracellular] + HCO3- [extracellular] + prostaglandin D1 [cytosol] | several | - | SLCO2A1 | 11076394, 11076396, 14579113
MAR06231 | GSH [cytosol] + HCO3- [cytosol] + prostaglandin D2 [extracellular] ⇌ GSH [extracellular] + HCO3- [extracellular] + prostaglandin D2 [cytosol] | several | - | SLCO2A1 | 11076394, 11076396, 14579113
MAR06232 | GSH [cytosol] + HCO3- [cytosol] + prostaglandin D3 [extracellular] ⇌ GSH [extracellular] + HCO3- [extracellular] + prostaglandin D3 [cytosol] | several | - | SLCO2A1 | 11076394, 11076396, 14579113
MAR06233 | GSH [cytosol] + HCO3- [cytosol] + prostaglandin E1 [extracellular] ⇌ GSH [extracellular] + HCO3- [extracellular] + prostaglandin E1 [cytosol] | several | - | SLCO2A1 | 11076394, 11076396, 14579113
MAR06234 | GSH [cytosol] + HCO3- [cytosol] + prostaglandin E3 [extracellular] ⇌ GSH [extracellular] + HCO3- [extracellular] + prostaglandin E3 [cytosol] | several | - | SLCO2A1 | 11076394, 11076396, 14579113
MAR06235 | GSH [cytosol] + HCO3- [cytosol] + prostaglandin F1alpha [extracellular] ⇌ GSH [extracellular] + HCO3- [extracellular] + prostaglandin F1alpha [cytosol] | several | - | SLCO2A1 | 11076394, 11076396, 14579113
MAR06236 | GSH [cytosol] + HCO3- [cytosol] + prostaglandin F2alpha [extracellular] ⇌ GSH [extracellular] + HCO3- [extracellular] + prostaglandin F2alpha [cytosol] | several | - | SLCO2A1 | 11076394, 11076396, 14579113
MAR06237 | GSH [cytosol] + HCO3- [cytosol] + prostaglandin F2beta [extracellular] ⇌ GSH [extracellular] + HCO3- [extracellular] + prostaglandin F2beta [cytosol] | several | - | SLCO2A1 | 11076394, 11076396, 14579113
MAR06238 | GSH [cytosol] + HCO3- [cytosol] + prostaglandin G2 [extracellular] ⇌ GSH [extracellular] + HCO3- [extracellular] + prostaglandin G2 [cytosol] | several | - | SLCO2A1 | 11076394, 11076396, 14579113
MAR06239 | GSH [cytosol] + HCO3- [cytosol] + prostaglandin H2 [extracellular] ⇌ GSH [extracellular] + HCO3- [extracellular] + prostaglandin H2 [cytosol] | several | - | SLCO2A1 | 11076394, 11076396, 14579113
MAR06240 | GSH [cytosol] + HCO3- [cytosol] + prostaglandin I2 [extracellular] ⇌ GSH [extracellular] + HCO3- [extracellular] + prostaglandin I2 [cytosol] | several | - | SLCO2A1 | 11076394, 11076396, 14579113
Resistance-Nodulation-Cell Division (Rnd) Tcdb:2.A.60.1.2 | GSH [cytosol] + HCO3- [cytosol] + 10-HETE [extracellular] ⇌ 10-HETE [cytosol] + GSH [extracellular] + HCO3- [extracellular] | several | - | SLCO2A1 | 11076394, 11076396, 14579113
Transport of W-Hydroxyl Arachidonic Acid, Active Transport | 10-HETE [cytosol] + ATP [cytosol] + H2O [cytosol] → ADP [cytosol] + H+ [cytosol] + Pi [cytosol] + 10-HETE [extracellular] | several | - | - | 24653705, 9831619, 5555776, 23104810 Closed in the default model.
Resistance-Nodulation-Cell Division (Rnd) Tcdb:2.A.60.1.5 | glutathionyl-leukotriene C4 [cytosol] + HCO3- [cytosol] + 10-HETE [extracellular] → 10-HETE [cytosol] + glutathionyl-leukotriene C4 [extracellular] + HCO3- [extracellular] | several | - | SLCO1B1 | 11076396, 14579113 Closed in the default model.
Transport of W-Hydroxyl Arachidonic Acid, Diffusion | 10-HETE [cytosol] → 10-HETE [extracellular] | several | - | - | - Closed in the default model.
Resistance-Nodulation-Cell Division (Rnd) Tcdb:2.A.60.1.5 | HCO3- [cytosol] + S-glutathionyl-2-4-dinitrobenzene [cytosol] + 10-HETE [extracellular] → 10-HETE [cytosol] + HCO3- [extracellular] + S-glutathionyl-2-4-dinitrobenzene [extracellular] | several | - | SLCO1B1 | 11076396, 14579113 Closed in the default model.
Transport of Phosphoenolpyruvate | HCO3- [extracellular] + PEP [cytosol] ⇌ HCO3- [cytosol] + PEP [extracellular] | several | 1.5.1.2 | - | -
MAR01898 | glutathionyl-leukotriene C4 [cytosol] + HCO3- [cytosol] + noradrenaline [extracellular] → glutathionyl-leukotriene C4 [extracellular] + HCO3- [extracellular] + noradrenaline [cytosol] | several | - | SLC7A9 or SLCO1A2 or SLCO1B3 | 14579113 Closed in the default model.
Transport of Deoxycholate, Antiport with Bicarbonate | 3alpha,12alpha-dihydroxy-5beta-cholanate [cytosol] + HCO3- [extracellular] ⇌ HCO3- [cytosol] + 3alpha,12alpha-dihydroxy-5beta-cholanate [extracellular] | several | - | - | 9334206
MAR01899 | HCO3- [cytosol] + noradrenaline [extracellular] + S-glutathionyl-2-4-dinitrobenzene [cytosol] → HCO3- [extracellular] + noradrenaline [cytosol] + S-glutathionyl-2-4-dinitrobenzene [extracellular] | several | - | SLC7A9 or SLCO1A2 or SLCO1B3 | 14579113 Closed in the default model.
Transport of Taurodeoxycholate, Antiport with Bicarbonate | HCO3- [extracellular] + taurodeoxycholate [cytosol] ⇌ HCO3- [cytosol] + taurodeoxycholate [extracellular] | several | - | - | 9334206
MAR01900 | HCO3- [cytosol] + noradrenaline [extracellular] + S-glutathionyl-ethacrynic acid [cytosol] → HCO3- [extracellular] + noradrenaline [cytosol] + S-glutathionyl-ethacrynic acid [extracellular] | several | - | SLC7A9 or SLCO1A2 or SLCO1B3 | 14579113 Closed in the default model.
Transport of 5Beta-Cholestane-3Alpha, 7Alpha, 12Alpha, 24S, 25-Pentol, Atiport with Bicarbonate | HCO3- [extracellular] + 5beta-cholestane-3alpha,7alpha,12alpha,24s,25-pentol [cytosol] → HCO3- [cytosol] + 5beta-cholestane-3alpha,7alpha,12alpha,24s,25-pentol [extracellular] | several | - | - | 9334206 Closed in the default model.
MAR01901 | glutathionyl-leukotriene C4 [cytosol] + HCO3- [cytosol] + serotonin [extracellular] → glutathionyl-leukotriene C4 [extracellular] + HCO3- [extracellular] + serotonin [cytosol] | several | - | SLC7A9 or SLCO1A2 or SLCO1B3 | 14579113 Closed in the default model.
Malonate Transport, Antiport with Bicarbonate | HCO3- [extracellular] + malonate [cytosol] → HCO3- [cytosol] + malonate [extracellular] | several | - | - | 3627105 Closed in the default model.
MAR01902 | HCO3- [cytosol] + serotonin [extracellular] + S-glutathionyl-2-4-dinitrobenzene [cytosol] → HCO3- [extracellular] + serotonin [cytosol] + S-glutathionyl-2-4-dinitrobenzene [extracellular] | several | - | SLC7A9 or SLCO1A2 or SLCO1B3 | 14579113 Closed in the default model.
Cholic acid 3-sulfate transport via bicarbonate countertransport | HCO3- [cytosol] + Cholic acid 3-sulfate [extracellular] ⇌ HCO3- [extracellular] + Cholic acid 3-sulfate [cytosol] | several | - | SLCO1B3 or SLCO1B1 | 19131563
Chenodeoxycholic acid 3-sulfate transport via bicarbonate countertransport | HCO3- [cytosol] + sulfochenodeoxycholate [extracellular] ⇌ HCO3- [extracellular] + sulfochenodeoxycholate [cytosol] | several | - | SLCO1B3 or SLCO1B1 | 19131563
Deoxycholic acid 3-sulfate transport via bicarbonate countertransport | HCO3- [cytosol] + Deoxycholic acid 3-sulfate [extracellular] ⇌ HCO3- [extracellular] + Deoxycholic acid 3-sulfate [cytosol] | several | - | SLCO1B3 or SLCO1B1 | 19131563
Glycocholic acid 3-sulfate transport via bicarbonate countertransport | HCO3- [cytosol] + Glycocholic acid 3-sulfate [extracellular] ⇌ HCO3- [extracellular] + Glycocholic acid 3-sulfate [cytosol] | several | - | SLCO1B3 or SLCO1B1 | 19131563
Glycochenodeoxycholic acid 3-sulfate via bicarbonate countertransport | HCO3- [cytosol] + Glycochenodeoxycholic acid 3-sulfate [extracellular] ⇌ HCO3- [extracellular] + Glycochenodeoxycholic acid 3-sulfate [cytosol] | several | - | SLCO1B3 or SLCO1B1 | 19131563
Glycodeoxycholic acid 3-sulfate via bicarbonate countertransport | HCO3- [cytosol] + Glycodeoxycholic acid 3-sulfate [extracellular] ⇌ HCO3- [extracellular] + Glycodeoxycholic acid 3-sulfate [cytosol] | several | - | SLCO1B3 or SLCO1B1 | 19131563
Glycoursodeoxycholic acid 3-sulfate via bicarbonate countertransport | HCO3- [cytosol] + Glycoursodeoxycholic acid 3-sulfate [extracellular] ⇌ HCO3- [extracellular] + Glycoursodeoxycholic acid 3-sulfate [cytosol] | several | - | SLCO1B3 or SLCO1B1 | 19131563
Lithocholic acid 3-sulfate transport via bicarbonate countertransport | HCO3- [cytosol] + Lithocholic acid 3-sulfate [extracellular] ⇌ HCO3- [extracellular] + Lithocholic acid 3-sulfate [cytosol] | several | - | SLCO1B3 or SLCO1B1 | 19131563
Taurocholic acid 3-sulfate transport via bicarbonate countertransport | HCO3- [cytosol] + Taurocholic acid 3-sulfate [extracellular] ⇌ HCO3- [extracellular] + Taurocholic acid 3-sulfate [cytosol] | several | - | SLCO1B3 or SLCO1B1 | 19131563
Taurochenodeoxycholic acid 3-sulfate transport via bicarbonate countertransport | HCO3- [cytosol] + Taurochenodeoxycholic acid 3-sulfate [extracellular] ⇌ HCO3- [extracellular] + Taurochenodeoxycholic acid 3-sulfate [cytosol] | several | - | SLCO1B3 or SLCO1B1 | 19131563
Taurodeoxycholic acid 3-sulfate transport via bicarbonate countertransport | HCO3- [cytosol] + Taurodeoxycholic acid 3-sulfate [extracellular] ⇌ HCO3- [extracellular] + Taurodeoxycholic acid 3-sulfate [cytosol] | several | - | SLCO1B3 or SLCO1B1 | 19131563
Tauroursodeoxycholic acid 3-sulfate transport via bicarbonate countertransport | HCO3- [cytosol] + Tauroursodeoxycholic acid 3-sulfate [extracellular] ⇌ HCO3- [extracellular] + Tauroursodeoxycholic acid 3-sulfate [cytosol] | several | - | SLCO1B3 or SLCO1B1 | 19131563
Ursodeoxycholic acid 3-sulfate transport via bicarbonate countertransport | HCO3- [cytosol] + Ursodeoxycholic acid 3-sulfate [extracellular] ⇌ HCO3- [extracellular] + Ursodeoxycholic acid 3-sulfate [cytosol] | several | - | SLCO1B3 or SLCO1B1 | 19131563
Ursodeoxycholic acid 3-sulfate ABC bile acid transporter | ATP [cytosol] + H2O [cytosol] + Ursodeoxycholic acid 3-sulfate [cytosol] → ADP [cytosol] + H+ [cytosol] + Pi [cytosol] + Ursodeoxycholic acid 3-sulfate [extracellular] | several | - | ABCC2 or ABCC3 or ABCG2 or ABCC4 | 19131563, 25210150 Closed in the default model.
Tauroursodeoxycholic acid 3-sulfate ABC bile acid transporter | ATP [cytosol] + H2O [cytosol] + Tauroursodeoxycholic acid 3-sulfate [cytosol] → ADP [cytosol] + H+ [cytosol] + Pi [cytosol] + Tauroursodeoxycholic acid 3-sulfate [extracellular] | several | - | ABCC2 or ABCC3 or ABCG2 or ABCC4 | 19131563, 25210150 Closed in the default model.
Taurodeoxycholic acid 3-sulfate ABC bile acid transporter | ATP [cytosol] + H2O [cytosol] + Taurodeoxycholic acid 3-sulfate [cytosol] → ADP [cytosol] + H+ [cytosol] + Pi [cytosol] + Taurodeoxycholic acid 3-sulfate [extracellular] | several | - | ABCC2 or ABCC3 or ABCG2 or ABCC4 | 19131563, 25210150 Closed in the default model.
Taurochenodeoxycholic acid 3-sulfate ABC bile acid transporter | ATP [cytosol] + H2O [cytosol] + Taurochenodeoxycholic acid 3-sulfate [cytosol] → ADP [cytosol] + H+ [cytosol] + Pi [cytosol] + Taurochenodeoxycholic acid 3-sulfate [extracellular] | several | - | ABCC2 or ABCC3 or ABCG2 or ABCC4 | 19131563, 25210150 Closed in the default model.
Taurocholic acid 3-sulfate ABC bile acid transporter | ATP [cytosol] + H2O [cytosol] + Taurocholic acid 3-sulfate [cytosol] → ADP [cytosol] + H+ [cytosol] + Pi [cytosol] + Taurocholic acid 3-sulfate [extracellular] | several | - | ABCC2 or ABCC3 or ABCG2 or ABCC4 | 19131563, 25210150 Closed in the default model.
Lithocholic acid 3-sulfate ABC bile acid transporter | ATP [cytosol] + H2O [cytosol] + Lithocholic acid 3-sulfate [cytosol] → ADP [cytosol] + H+ [cytosol] + Pi [cytosol] + Lithocholic acid 3-sulfate [extracellular] | several | - | ABCC2 or ABCC3 or ABCG2 or ABCC4 | 19131563, 25210150 Closed in the default model.
Glycoursodeoxycholic acid 3-sulfate ABC bile acid transporter | ATP [cytosol] + H2O [cytosol] + Glycoursodeoxycholic acid 3-sulfate [cytosol] → ADP [cytosol] + H+ [cytosol] + Pi [cytosol] + Glycoursodeoxycholic acid 3-sulfate [extracellular] | several | - | ABCC2 or ABCC3 or ABCG2 or ABCC4 | 19131563, 25210150 Closed in the default model.
Glycodeoxycholic acid 3-sulfate ABC bile acid transporter | ATP [cytosol] + H2O [cytosol] + Glycodeoxycholic acid 3-sulfate [cytosol] → ADP [cytosol] + H+ [cytosol] + Pi [cytosol] + Glycodeoxycholic acid 3-sulfate [extracellular] | several | - | ABCC2 or ABCC3 or ABCG2 or ABCC4 | 19131563, 25210150 Closed in the default model.
Glycochenodeoxycholic acid 3-sulfate ABC bile acid transporter | ATP [cytosol] + H2O [cytosol] + Glycochenodeoxycholic acid 3-sulfate [cytosol] → ADP [cytosol] + H+ [cytosol] + Pi [cytosol] + Glycochenodeoxycholic acid 3-sulfate [extracellular] | several | - | ABCC2 or ABCC3 or ABCG2 or ABCC4 | 19131563, 25210150 Closed in the default model.
Glycocholic acid 3-sulfate ABC bile acid transporter | ATP [cytosol] + H2O [cytosol] + Glycocholic acid 3-sulfate [cytosol] → ADP [cytosol] + H+ [cytosol] + Pi [cytosol] + Glycocholic acid 3-sulfate [extracellular] | several | - | ABCC2 or ABCC3 or ABCG2 or ABCC4 | 19131563, 25210150 Closed in the default model.
Deoxycholic acid 3-sulfate ABC bile acid transporter | ATP [cytosol] + H2O [cytosol] + Deoxycholic acid 3-sulfate [cytosol] → ADP [cytosol] + H+ [cytosol] + Pi [cytosol] + Deoxycholic acid 3-sulfate [extracellular] | several | - | ABCC2 or ABCC3 or ABCG2 or ABCC4 | 19131563, 25210150 Closed in the default model.
Transport of Bile Acid, Sulfochenodeoxycholate, Active Transport | ATP [cytosol] + H2O [cytosol] + sulfochenodeoxycholate [cytosol] → ADP [cytosol] + H+ [cytosol] + Pi [cytosol] + sulfochenodeoxycholate [extracellular] | several | - | ABCC2 or ABCC3 or ABCG2 or ABCC4 | 19498215 Closed in the default model.
MAR05439 | 2 Na+ [extracellular] + sulfochenodeoxycholate [extracellular] → 2 Na+ [cytosol] + sulfochenodeoxycholate [cytosol] | several | - | SLC10A1 or SLC10A2 | 11076396, 11819755, 17404808, 6384004 Closed in the default model.
MAR06092 | glutathionyl-leukotriene C4 [cytosol] + HCO3- [cytosol] + sulfochenodeoxycholate [extracellular] → glutathionyl-leukotriene C4 [extracellular] + HCO3- [extracellular] + sulfochenodeoxycholate [cytosol] | several | - | SLCO1A2 and SLCO1B3 | 11076394, 11076396, 14579113 Closed in the default model.
MAR06093 | HCO3- [cytosol] + S-glutathionyl-2-4-dinitrobenzene [cytosol] + sulfochenodeoxycholate [extracellular] → HCO3- [extracellular] + S-glutathionyl-2-4-dinitrobenzene [extracellular] + sulfochenodeoxycholate [cytosol] | several | - | SLCO1A2 and SLCO1B3 | 11076394, 11076396, 14579113 Closed in the default model.
MAR06094 | HCO3- [cytosol] + S-glutathionyl-ethacrynic acid [cytosol] + sulfochenodeoxycholate [extracellular] → HCO3- [extracellular] + S-glutathionyl-ethacrynic acid [extracellular] + sulfochenodeoxycholate [cytosol] | several | - | SLCO1A2 and SLCO1B3 | 11076394, 11076396, 14579113 Closed in the default model.
Cholic acid 3-sulfate ABC bile acid transporter | ATP [cytosol] + H2O [cytosol] + Cholic acid 3-sulfate [cytosol] → ADP [cytosol] + H+ [cytosol] + Pi [cytosol] + Cholic acid 3-sulfate [extracellular] | several | - | ABCC2 or ABCC3 or ABCG2 or ABCC4 | 19131563, 25210150 Closed in the default model.
MAR06243 | serotonin [cytosol] → serotonin [extracellular] | several | - | SLC22A2 or SLC22A3 or SLC29A4 or SLC22A1 | 12883891 Closed in the default model.
MAR01903 | HCO3- [cytosol] + serotonin [extracellular] + S-glutathionyl-ethacrynic acid [cytosol] → HCO3- [extracellular] + serotonin [cytosol] + S-glutathionyl-ethacrynic acid [extracellular] | several | - | SLC7A9 or SLCO1A2 or SLCO1B3 | 14579113 Closed in the default model.
Serotonin Transport by Ent4 | H+ [extracellular] + serotonin [extracellular] ⇌ H+ [cytosol] + serotonin [cytosol] | several | - | SLC29A4 | -
MAR06215 | GSH [cytosol] + HCO3- [cytosol] + serotonin [extracellular] → GSH [extracellular] + HCO3- [extracellular] + serotonin [cytosol] | several | - | SLCO1A2 and SLCO1B3 | 14579113 Closed in the default model.
MAR06244 | 2 K+ [cytosol] + 2 Na+ [extracellular] + serotonin [extracellular] → 2 K+ [extracellular] + 2 Na+ [cytosol] + serotonin [cytosol] | several | - | SLC6A4 | -
MAR09612 | Na+ [extracellular] + serotonin [extracellular] → Na+ [cytosol] + serotonin [cytosol] | several | - | - | - Closed in the default model.
MAR01904 | acetylcholine [extracellular] + glutathionyl-leukotriene C4 [cytosol] + HCO3- [cytosol] → acetylcholine [cytosol] + glutathionyl-leukotriene C4 [extracellular] + HCO3- [extracellular] | several | - | SLC7A9 or SLCO1A2 or SLCO1B3 | 14579113 Closed in the default model.
MAR06245 | acetylcholine [cytosol] → acetylcholine [extracellular] | several | - | SLC22A2 or SLC22A3 or SLC22A1 | 12883891 Closed in the default model.
MAR01905 | acetylcholine [extracellular] + HCO3- [cytosol] + S-glutathionyl-2-4-dinitrobenzene [cytosol] → acetylcholine [cytosol] + HCO3- [extracellular] + S-glutathionyl-2-4-dinitrobenzene [extracellular] | several | - | SLC7A9 or SLCO1A2 or SLCO1B3 | 14579113 Closed in the default model.
MAR07681 | 3 acetylcholine [cytosol] + 2 ATP [cytosol] + 2 H2O [cytosol] → 3 acetylcholine [extracellular] + 2 ADP [cytosol] + 2 H+ [cytosol] + 2 Pi [cytosol] | several | - | SLC18A3 | - Closed in the default model.
MAR01906 | acetylcholine [extracellular] + HCO3- [cytosol] + S-glutathionyl-ethacrynic acid [cytosol] → acetylcholine [cytosol] + HCO3- [extracellular] + S-glutathionyl-ethacrynic acid [extracellular] | several | - | SLC7A9 or SLCO1A2 or SLCO1B3 | 14579113 Closed in the default model.
MAR08363 | acetylcholine [cytosol] → acetylcholine [nucleus] | several | - | - | - Closed in the default model.
Acetylcholine Secretion via Secretory Vesicle (ATP Driven) | acetylcholine [cytosol] + ATP [cytosol] + H2O [cytosol] → acetylcholine [extracellular] + ADP [cytosol] + H+ [cytosol] + Pi [cytosol] | several | - | SLC18A3 | 12827358, 15383652 Closed in the default model.
MAR06216 | acetylcholine [extracellular] + GSH [cytosol] + HCO3- [cytosol] → acetylcholine [cytosol] + GSH [extracellular] + HCO3- [extracellular] | several | - | SLCO1A2 and SLCO1B3 | 14579113 Closed in the default model.
MAR01907 | dopamine [extracellular] + glutathionyl-leukotriene C4 [cytosol] + HCO3- [cytosol] → dopamine [cytosol] + glutathionyl-leukotriene C4 [extracellular] + HCO3- [extracellular] | several | - | SLC7A9 or SLCO1A2 or SLCO1B3 | 14579113 Closed in the default model.
MAR06732 | dopamine [cytosol] → dopamine [extracellular] | several | - | SLC22A2 or SLC22A3 or SLC29A4 or SLC22A1 | 12883891 Closed in the default model.
MAR01908 | dopamine [extracellular] + HCO3- [cytosol] + S-glutathionyl-2-4-dinitrobenzene [cytosol] → dopamine [cytosol] + HCO3- [extracellular] + S-glutathionyl-2-4-dinitrobenzene [extracellular] | several | - | SLC7A9 or SLCO1A2 or SLCO1B3 | 14579113 Closed in the default model.
MAR07636 | 2 ATP [cytosol] + 3 dopamine [cytosol] + 2 H2O [cytosol] → 2 ADP [cytosol] + 3 dopamine [extracellular] + 2 H+ [cytosol] + 2 Pi [cytosol] | several | - | SLC18A1 or SLC18A2 | -
MAR01909 | dopamine [extracellular] + HCO3- [cytosol] + S-glutathionyl-ethacrynic acid [cytosol] → dopamine [cytosol] + HCO3- [extracellular] + S-glutathionyl-ethacrynic acid [extracellular] | several | - | SLC7A9 or SLCO1A2 or SLCO1B3 | 14579113 Closed in the default model.
Secretion of Dopamine via Secretory Vesicle (ATP Driven) | ATP [cytosol] + dopamine [cytosol] + H2O [cytosol] → ADP [cytosol] + dopamine [extracellular] + H+ [cytosol] + Pi [cytosol] | several | 2.1.1.6 | SLC18A1 or SLC18A2 | 12827358, 15383652
MAR06217 | dopamine [extracellular] + GSH [cytosol] + HCO3- [cytosol] → dopamine [cytosol] + GSH [extracellular] + HCO3- [extracellular] | several | - | SLCO1A2 and SLCO1B3 | 14579113 Closed in the default model.
MAR06733 | dopamine [extracellular] + 2 Na+ [extracellular] → dopamine [cytosol] + 2 Na+ [cytosol] | several | - | SLC6A2 or SLC6A3 | - Closed in the default model.
MAR09614 | dopamine [extracellular] + Na+ [extracellular] → dopamine [cytosol] + Na+ [cytosol] | several | - | SLC6A3 | - Closed in the default model.
Dopa Transport by Ent4 | dopamine [extracellular] + H+ [extracellular] → dopamine [cytosol] + H+ [cytosol] | several | - | SLC29A4 | - Closed in the default model.
MAR04433 | glutathionyl-leukotriene C4 [cytosol] + HCO3- [cytosol] + histamine [extracellular] → glutathionyl-leukotriene C4 [extracellular] + HCO3- [extracellular] + histamine [cytosol] | several | - | SLCO1A2 and SLCO1B3 | 14579113 Closed in the default model.
MAR04999 | histamine [cytosol] → histamine [extracellular] | several | - | SLC22A2 or SLC22A3 or SLC22A1 | 12883891 Closed in the default model.
MAR04434 | HCO3- [cytosol] + histamine [extracellular] + S-glutathionyl-2-4-dinitrobenzene [cytosol] → HCO3- [extracellular] + histamine [cytosol] + S-glutathionyl-2-4-dinitrobenzene [extracellular] | several | - | SLCO1A2 and SLCO1B3 | 14579113 Closed in the default model.
MAR07633 | 2 ATP [cytosol] + 2 H2O [cytosol] + 3 histamine [cytosol] → 2 ADP [cytosol] + 2 H+ [cytosol] + 3 histamine [extracellular] + 2 Pi [cytosol] | several | - | SLC18A1 or SLC18A2 | -
MAR04435 | HCO3- [cytosol] + histamine [extracellular] + S-glutathionyl-ethacrynic acid [cytosol] → HCO3- [extracellular] + histamine [cytosol] + S-glutathionyl-ethacrynic acid [extracellular] | several | - | SLCO1A2 and SLCO1B3 | 14579113 Closed in the default model.
Histamine Secretion via Secretory Vesicle (ATP Driven) | ATP [cytosol] + H2O [cytosol] + histamine [cytosol] → ADP [cytosol] + H+ [cytosol] + histamine [extracellular] + Pi [cytosol] | several | 2.7.1.1 | SLC18A1 or SLC18A2 | 12827358, 15383652
S-Adenosyl-L-Methionine:Histamine N-Tele-Methyltransferase, Extracellular | histamine + SAM → H+ + SAH + N-methylhistamine | extracellular | - | HNMT | 12358773
Facilitated Diffusion Through Uniport Oct1 into Extracellular Space | N-methylhistamine [cytosol] ⇌ N-methylhistamine [extracellular] | several | 3.6.3.44 | SLC22A3 | 12883891, 16648665
MAR05432 | HCO3- [cytosol] + Na+ [cytosol] → HCO3- [extracellular] + Na+ [extracellular] | several | - | SLC4A7 | -
MAR05448 | HCO3- [cytosol] + 2 Na+ [cytosol] → HCO3- [extracellular] + 2 Na+ [extracellular] | several | - | SLC4A4 or SLC4A5 | 14722772 Closed in the default model.
MAR06060 | GSH [cytosol] + HCO3- [cytosol] + lithocholate [extracellular] → GSH [extracellular] + HCO3- [extracellular] + lithocholate [cytosol] | several | - | SLCO1A2 and SLCO1B3 | 11076394, 11076396, 14579113 Closed in the default model.
Transport of Lithocholate, Active Transport | ATP [cytosol] + H2O [cytosol] + lithocholate [cytosol] → ADP [cytosol] + H+ [cytosol] + lithocholate [extracellular] + Pi [cytosol] | several | 6.3.2.11 | ABCB11 or ABCC3 or ABCC11 | 19498215 Closed in the default model.
MAR06068 | glutathionyl-leukotriene C4 [cytosol] + HCO3- [cytosol] + lithocholate [extracellular] → glutathionyl-leukotriene C4 [extracellular] + HCO3- [extracellular] + lithocholate [cytosol] | several | - | SLCO1A2 and SLCO1B3 | 11076394, 11076396, 14579113 Closed in the default model.
Transport of Lithocholate, Sodium Symport | lithocholate [cytosol] + Na+ [cytosol] ⇌ lithocholate [extracellular] + Na+ [extracellular] | several | - | SLC10A1 | 19498215
MAR06069 | HCO3- [cytosol] + lithocholate [extracellular] + S-glutathionyl-2-4-dinitrobenzene [cytosol] → HCO3- [extracellular] + lithocholate [cytosol] + S-glutathionyl-2-4-dinitrobenzene [extracellular] | several | - | SLCO1A2 and SLCO1B3 | 11076394, 11076396, 14579113 Closed in the default model.
Transport of Lithocholate, Intracellular | lithocholate [peroxisome] ⇌ lithocholate [cytosol] | several | - | - | -
MAR06070 | HCO3- [cytosol] + lithocholate [extracellular] + S-glutathionyl-ethacrynic acid [cytosol] → HCO3- [extracellular] + lithocholate [cytosol] + S-glutathionyl-ethacrynic acid [extracellular] | several | - | SLCO1A2 and SLCO1B3 | 11076394, 11076396, 14579113 Closed in the default model.
MAR06066 | GSH [cytosol] + HCO3- [cytosol] + sulfoglycolithocholate [extracellular] → GSH [extracellular] + HCO3- [extracellular] + sulfoglycolithocholate [cytosol] | several | - | SLCO1A2 and SLCO1B3 | 11076394, 11076396, 14579113 Closed in the default model.
MAR06071 | glutathionyl-leukotriene C4 [cytosol] + HCO3- [cytosol] + taurolithocholate [extracellular] → glutathionyl-leukotriene C4 [extracellular] + HCO3- [extracellular] + taurolithocholate [cytosol] | several | - | SLCO1A2 and SLCO1B3 | 11076394, 11076396, 14579113 Closed in the default model.
Transprot of Taurolithocholate, Peroxisomal | taurolithocholate [cytosol] ⇌ taurolithocholate [peroxisome] | several | - | - | -
MAR06072 | HCO3- [cytosol] + S-glutathionyl-2-4-dinitrobenzene [cytosol] + taurolithocholate [extracellular] → HCO3- [extracellular] + S-glutathionyl-2-4-dinitrobenzene [extracellular] + taurolithocholate [cytosol] | several | - | SLCO1A2 and SLCO1B3 | 11076394, 11076396, 14579113 Closed in the default model.
MAR06073 | HCO3- [cytosol] + S-glutathionyl-ethacrynic acid [cytosol] + taurolithocholate [extracellular] → HCO3- [extracellular] + S-glutathionyl-ethacrynic acid [extracellular] + taurolithocholate [cytosol] | several | - | SLCO1A2 and SLCO1B3 | 11076394, 11076396, 14579113 Closed in the default model.
MAR06074 | glutathionyl-leukotriene C4 [cytosol] + glycolithocholate [extracellular] + HCO3- [cytosol] → glutathionyl-leukotriene C4 [extracellular] + glycolithocholate [cytosol] + HCO3- [extracellular] | several | - | SLCO1A2 and SLCO1B3 | 11076394, 11076396, 14579113 Closed in the default model.